AGORA2 Bacillus atrophaeus ATCC 49822 1: Plant polysaccharide degradation
Organism: Bacillus atrophaeus ATCC 49822 1
6 reactions and 5 genes.

- Arabinotriose + 2 H2O -> 3 L-arabinose in the extracellular space. arabinotriose arabinosidase (EC 3.2.1.55), encoded by g.3133.peg.51 or g.3133.peg.487.
- H2O + Stachyose <-> D-Galactose + Raffinose in the cytosol. a-galactosidase (stachyose) (EC 3.2.1.22), encoded by g.3133.peg.2173.
- H2O + Raffinose -> D-Galactose + Sucrose in the cytosol. Raffinose galactohydrolase (EC 3.2.1.22), encoded by g.3133.peg.2173.
- H2O + Sucrose -> D-Fructose + D-glucose in the cytosol. sucrose hydrolyzing enzyme (EC 3.2.1.26), encoded by g.3133.peg.2017.
- H2O + Raffinose -> D-Fructose + Melibiose in the cytosol. raffinose hydrolyzing enzyme (EC 3.2.1.26), encoded by g.3133.peg.4143.
- H2O + Melibiose -> D-Galactose + D-glucose in the cytosol. a-galactosidase (melibiose) (EC 3.2.1.22), encoded by g.3133.peg.2173.